Ascorbate and aldarate metabolism in Burkholderia pseudomallei (strain 1106a)
Subsystem of Path2Models BMID000000140628, a genome-scale metabolic model of Burkholderia pseudomallei (strain 1106a). It holds 9 reactions and 19 genes.
The model assigns no subsystems; reactions are grouped by the KEGG pathway of their KEGG reaction, so a group may be only a fragment of its pathway. Arrows are two-way because the pipeline did not curate directions.

- H2O + NADP(+) + 2,5-dioxopentanoate <-> 2 H(+) + 2-oxoglutarate + NADPH in the intracellular. 2,5-dioxopentanoate:NADP+ 5-oxidoreductase (EC 1.2.1.-, 1.2.1.26, 1.2.1.3), encoded by BURPS1106A_1083 or BURPS1106A_2184 or BURPS1106A_4008 or BURPS1106A_A0435 or BURPS1106A_A1242 or BURPS1106A_A1983 or MetaCyc_GHVF_4480_MONOMER.
- ascorbate + Protein N(pi)-phospho-L-histidine <-> Protein histidine + L-ascorbate-6-phosphate in the intracellular. R07671 (EC 2.7.1.69), encoded by BURPS1106A_0491.
- pyruvate + 2-hydroxy-3-oxopropanoate <-> 2-dehydro-3-deoxy-D-glucarate(2-) in the intracellular. R03277 (EC 4.1.2.20), encoded by BURPS1106A_0175.
- pyruvate + 2-hydroxy-3-oxopropanoate <-> 5-dehydro-4-deoxy-D-glucarate(2-) in the intracellular. 5-Dehydro-4-deoxy-D-glucarate tartronate-semialdehyde-lyase (EC 4.1.2.20), encoded by BURPS1106A_0175 or MetaCyc_GHVF_5028_MONOMER.
- H2O + 5-dehydro-4-deoxy-D-glucarate(2-) <-> D-galactarate in the intracellular. galactarate hydro-lyase (5-dehydro-4-deoxy-D-glucarate-forming) (EC 4.2.1.42), encoded by MetaCyc_GHVF_5162_MONOMER or MetaCyc_GHVF_5163_MONOMER.
- H2O + L-gulono-1,4-lactone <-> H(+) + L-gulonate in the intracellular. L-Gulono-1,4-lactone lactonohydrolase (EC 3.1.1.17, 3.1.1.25), encoded by BURPS1106A_A0044 or MetaCyc_GHVF_4129_MONOMER.
- H(+) + L-arabinonate <-> L-arabinono-1,4-lactone + H2O in the intracellular. L-Arabinono-1,4-lactone lactonohydrolase (EC 3.1.1.15), encoded by BURPS1106A_A1058.
- H2O + UDP-D-glucose(2-) + 2 NAD(+) <-> 3 H(+) + 2 NADH(2-) + UDP-alpha-D-glucuronate(3-) in the intracellular. UDP-glucose:NAD+ 6-oxidoreductase (EC 1.1.1.22), encoded by BURPS1106A_2941 or BURPS1106A_A2484 or MetaCyc_GHVF_6566_MONOMER or MetaCyc_GHVF_2941_MONOMER.
- 3 H(+) + NADH(2-) + D-glucarate <-> D-glucurono-6,3-lactone + 2 H2O + NAD(+) in the intracellular. D-Glucuronolactone:NAD+ oxidoreductase (EC 1.2.1.3), encoded by BURPS1106A_1083 or BURPS1106A_2184 or BURPS1106A_4008 or BURPS1106A_A0435 or BURPS1106A_A1242 or BURPS1106A_A1983.

Genes: BURPS1106A_2941, BURPS1106A_A2484, MetaCyc_GHVF_6566_MONOMER, MetaCyc_GHVF_2941_MONOMER, BURPS1106A_1083, BURPS1106A_2184, BURPS1106A_4008, BURPS1106A_A0435, BURPS1106A_A1242, BURPS1106A_A1983, MetaCyc_GHVF_4480_MONOMER, BURPS1106A_0491, BURPS1106A_0175, MetaCyc_GHVF_5028_MONOMER, BURPS1106A_A0044, MetaCyc_GHVF_4129_MONOMER, BURPS1106A_A1058, MetaCyc_GHVF_5162_MONOMER, MetaCyc_GHVF_5163_MONOMER